AGORA2 Pseudomonas aeruginosa PA14: Sulfur metabolism
Organism: Pseudomonas aeruginosa PA14
15 reactions and 41 genes.
Reactions are grouped by the subsystem they have in other AGORA2 strains.

- Menaquinol 8 + Phosphoadenosine phosphosulfate -> 2 H+ + Menaquinone 8 + adenosine 3,5-bismonophosphate(4-) + Sulfite in the cytoplasm. Adenosine phosphosulfate reductase (Menaquinol) (EC 1.8.4.8), encoded by 652611.13.1674_12.peg.
- alpha-D-Glucosyl-1,6-alpha-D-glucosyl-1,6-alpha-D-glucosyl-1,3-1-O- alkyl-2-O-acylglycerol + Phosphoadenosine phosphosulfate <-> 6-Sulfo-alpha-D-glucosyl-1,6-alpha-D-glucosyl-1,6-alpha-D-glucosyl- 1,3-1-O-alkyl-2-O-acylglycerol + H+ + adenosine 3,5-bismonophosphate(4-) in the cytoplasm. 3-Phosphoadenylylsulfate:triglucosyl-1-O-alkyl-2-O-acylglycerol 6-sulfotransferase, encoded by WP_003093942.1.
- AMP + FAD + 2 H+ + Sulfite <-> 5-adenylyl sulfate(2-) + FADH2 in the cytoplasm. AMP,sulfite:(FAD) oxidoreductase (EC 1.8.99.2), encoded by CIA_RS17790 and CIA_RS17785.
- 5 H+ + 3 NADPH + Sulfite -> 3 H2O + Hydrogen sulfide + 3 NADP+ in the cytoplasm. sulfite reductase (NADPH2) (EC 1.8.1.2), encoded by 652611.13.1764_14.peg or 652611.13.4255_14.peg.
- 2 Reduced glutathione + thiosulfate(2-) <-> Oxidized glutathione + Hydrogen sulfide + Sulfite in the cytoplasm. Thiosulfate thiol sulfurtransferase, encoded by CIA_RS21485 or CIA_RS16630 or WP_003098634.1 or CIA_RS10240.
- hydrogen cyanide + thiosulfate(2-) <-> H+ + Sulfite + thiocyanate in the cytoplasm. Thiosulfate Sulfurtransferase (EC 2.8.1.1), encoded by CIA_RS28730.
- 2 Aryl thiol + Hydroperoxide <-> H2O + alcohol + Oxidized thiol-containing reductant (R-S-S-R) in the cytoplasm. thiol-containing-reductant:hydroperoxide oxidoreductase, encoded by WP_003083605.1 or WP_003086262.1 or CIA_RS17195.
- Acetoacetate + Coenzyme M + NADP+ <-> CO2 + NADPH + 2-(2-Oxopropylthio)ethanesulfonate in the cytoplasm. 2-mercaptoethanesulfonate,acetoacetate:NADP+ oxidoreductase, encoded by WP_003090421.1 or WP_003134313.1.
- H2O + S-Methyl-3-phospho-1-thio-D-glycerate <-> H+ + S-Methyl-1-thio-D-glycerate + phosphate in the cytoplasm. S-Methyl-3-phospho-1-thio-D-glycerate phosphohydrolase, encoded by CIA_RS28635 or CIA_RS31410 or WP_003099532.1 or WP_003111503.1.
- phosphate + Sulfoacetaldehyde -> Acetyl phosphate + H+ + Sulfite in the cytoplasm. Sulfoacetaldehyde acetyltransferase (EC 2.3.3.15), encoded by CIA_RS10150.
- ATP + GTP + H2O + sulfate -> 5-adenylyl sulfate(2-) + GDP + phosphate + Diphosphate in the cytoplasm. Sulfate adenyltransferase (EC 2.7.7.4), encoded by (CIA_RS08615 or WP_003094311.1) and CIA_RS08620.
- 2-Oxoglutarate + O2 + Taurine -> Aminoacetaldehyde + CO2 + H+ + Sulfite + Succinate in the cytoplasm. Taurine dioxygenase (EC 1.14.11.17), encoded by CIA_RS26615 or CIA_RS17850.
- Reduced FMN + O2 + Taurine -> Aminoacetaldehyde + FMN + H2O + H+ + Sulfite in the cytoplasm. FMN-dependent monooxygenase taurine, encoded by WP_003091910.1 or CIA_RS19535 or CIA_RS19545 or CIA_RS24050 or WP_003160432.1 or WP_003130942.1 or CIA_RS18055.
- H2O + Phosphoadenosine phosphosulfate + Reduced thioredoxin -> AMP + 2 H+ + phosphate + Sulfite + Oxidized thioredoxin in the cytoplasm. AMP,sulfite:thioredoxin-disulfide oxidoreductase(adenosine-5-phosphosulfate-forming) (EC 1.8.4.10), encoded by CIA_RS15070 and CIA_RS15070.
- H+ + NADPH + Oxidized thioredoxin <-> NADP+ + Reduced thioredoxin in the cytoplasm. Thioredoxin reductase (EC 1.8.1.9), encoded by CIA_RS13135 or WP_003110933.1 or CIA_RS19630 or CIA_RS20070 or CIA_RS10425 or CIA_RS27800 or WP_003093553.1.

Genes: CIA_RS17790, CIA_RS17785, 652611.13.1674_12.peg, WP_003083605.1, WP_003086262.1, CIA_RS17195, WP_003090421.1, WP_003134313.1, CIA_RS28635, CIA_RS31410, WP_003099532.1, WP_003111503.1, CIA_RS15070, CIA_RS10150, CIA_RS08615, WP_003094311.1, CIA_RS08620, 652611.13.1764_14.peg, 652611.13.4255_14.peg, CIA_RS26615, CIA_RS17850, WP_003091910.1, CIA_RS19535, CIA_RS19545, CIA_RS24050, WP_003160432.1, WP_003130942.1, CIA_RS18055, WP_003093942.1, CIA_RS28730, CIA_RS13135, WP_003110933.1, CIA_RS19630, CIA_RS20070, CIA_RS10425, CIA_RS27800, WP_003093553.1, CIA_RS21485, CIA_RS16630, WP_003098634.1, CIA_RS10240